A KEGG organism pathway
Organism: Methylomonas sp. DH-1 (Prokaryotes > Bacteria > other Gammaproteobacteria > Methylomonas)
Derived from the reference map by orthology, which does not show that the pathway is active here.
Only part of this genome's gene assignments is listed here.

Reaction sequence 1 (genes listed for only part of it)
Step 1: 5-Phospho-alpha-D-ribose 1-diphosphate <=> 1-(5-Phospho-D-ribosyl)-ATP. 1-(5-Phospho-D-ribosyl)-ATP + Diphosphate <=> ATP + 5-Phospho-alpha-D-ribose 1-diphosphate (R01071, EC 2.4.2.17). Catalysed by ATP phosphoribosyltransferase: hisG (AYM39_19365); ATP phosphoribosyltransferase regulatory subunit: hisZ (AYM39_13260).
Step 2: 1-(5-Phospho-D-ribosyl)-ATP <=> Phosphoribosyl-AMP. Reaction R04035.
Step 3: Phosphoribosyl-AMP <=> 5-(5-Phospho-D-ribosylaminoformimino)-1-(5-phosphoribosyl)-imidazole-4-carboxamide. Phosphoribosyl-AMP + H2O <=> 5-(5-Phospho-D-ribosylaminoformimino)-1-(5-phosphoribosyl)-imidazole-4-carboxamide (R04037, EC 3.5.4.19). Catalysed by phosphoribosyl-AMP cyclohydrolase: hisI (AYM39_01370).
Step 4: 5-(5-Phospho-D-ribosylaminoformimino)-1-(5-phosphoribosyl)-imidazole-4-carboxamide <=> N-(5'-Phospho-D-1'-ribulosylformimino)-5-amino-1-(5''-phospho-D-ribosyl)-4-imidazolecarboxamide (R04640, EC 5.3.1.16). Catalysed by phosphoribosylformimino-5-aminoimidazole carboxamide ribotide isomerase: AYM39_08560.
Step 5: N-(5'-Phospho-D-1'-ribulosylformimino)-5-amino-1-(5''-phospho-D-ribosyl)-4-imidazolecarboxamide <=> D-erythro-1-(Imidazol-4-yl)glycerol 3-phosphate. N-(5'-Phospho-D-1'-ribulosylformimino)-5-amino-1-(5''-phospho-D-ribosyl)-4-imidazolecarboxamide + L-Glutamine <=> D-erythro-1-(Imidazol-4-yl)glycerol 3-phosphate + 1-(5'-Phosphoribosyl)-5-amino-4-imidazolecarboxamide + L-Glutamate (R04558, EC 4.3.2.10). Catalysed by imidazole glycerol-phosphate synthase subunit HisH: hisH (AYM39_01385).
Step 6: D-erythro-1-(Imidazol-4-yl)glycerol 3-phosphate <=> 3-(Imidazol-4-yl)-2-oxopropyl phosphate. Reaction R03457.
Step 7: 3-(Imidazol-4-yl)-2-oxopropyl phosphate <=> L-Histidinol phosphate. L-Histidinol phosphate + 2-Oxoglutarate <=> 3-(Imidazol-4-yl)-2-oxopropyl phosphate + L-Glutamate (R03243, EC 2.6.1.9). Catalysed by histidinol-phosphate aminotransferase: AYM39_00680.
Step 8: L-Histidinol phosphate <=> L-Histidinol. Reaction R03013.
Step 9: L-Histidinol <=> L-Histidinal. Reaction R03012.
Step 10: L-Histidinal <=> L-Histidine. Reaction R01163.

Reaction sequence 2
Step 1: D-Glucose 1-phosphate <=> dTDP-glucose. dTTP + D-Glucose 1-phosphate <=> Diphosphate + dTDP-glucose (R02328, EC 2.7.7.24). Catalysed by glucose-1-phosphate thymidylyltransferase: AYM39_15270.
Step 2: dTDP-glucose <=> dTDP-4-oxo-6-deoxy-D-glucose. dTDP-glucose <=> dTDP-4-oxo-6-deoxy-D-glucose + H2O (R06513, EC 4.2.1.46). Catalysed by dTDP-glucose 4,6-dehydratase: AYM39_15280.
Step 3: dTDP-4-oxo-6-deoxy-D-glucose <=> dTDP-4-dehydro-beta-L-rhamnose (R06514, EC 5.1.3.13). Catalysed by dTDP-4-dehydrorhamnose 3,5-epimerase: AYM39_15175, AYM39_15255.
Step 4: dTDP-4-dehydro-beta-L-rhamnose <=> dTDP-L-rhamnose. dTDP-L-rhamnose + NADP+ <=> dTDP-4-dehydro-beta-L-rhamnose + NADPH + H+ (R02777, EC 1.1.1.133). Catalysed by dTDP-4-dehydrorhamnose reductase: AYM39_15275.

Reaction sequence 3 (genes listed for only part of it)
Step 1: Chorismate <=> Anthranilate. Reaction R00985 or R00986.
Step 2: Anthranilate <=> N-(5-Phospho-D-ribosyl)anthranilate. N-(5-Phospho-D-ribosyl)anthranilate + Diphosphate <=> Anthranilate + 5-Phospho-alpha-D-ribose 1-diphosphate (R01073, EC 2.4.2.18). Catalysed by anthranilate phosphoribosyltransferase: trpD (AYM39_01310).
Step 3: N-(5-Phospho-D-ribosyl)anthranilate <=> 1-(2-Carboxyphenylamino)-1-deoxy-D-ribulose 5-phosphate. Reaction R03509.
Step 4: 1-(2-Carboxyphenylamino)-1-deoxy-D-ribulose 5-phosphate <=> Indoleglycerol phosphate. 1-(2-Carboxyphenylamino)-1-deoxy-D-ribulose 5-phosphate <=> Indoleglycerol phosphate + CO2 + H2O (R03508, EC 4.1.1.48). Catalysed by indole-3-glycerol phosphate synthase: trpC (AYM39_01325).
Step 5: Indoleglycerol phosphate <=> L-Tryptophan. L-Serine + Indoleglycerol phosphate <=> L-Tryptophan + D-Glyceraldehyde 3-phosphate + H2O (R02722, EC 4.2.1.20). Catalysed by tryptophan synthase alpha chain: AYM39_12100.

Reaction sequence 4 (genes listed for only part of it)
Step 1: 3-Methyl-2-oxobutanoic acid + Acetyl-CoA <=> alpha-Isopropylmalate. alpha-Isopropylmalate + CoA <=> Acetyl-CoA + 3-Methyl-2-oxobutanoic acid + H2O (R01213, EC 2.3.3.13). Catalysed by 2-isopropylmalate synthase: AYM39_05655, AYM39_20670.
Step 2: alpha-Isopropylmalate <=> (2R,3S)-3-Isopropylmalate. alpha-Isopropylmalate <=> 2-Isopropylmaleate + H2O (R03968, EC 4.2.1.33). Catalysed by 3-isopropylmalate/(R)-2-methylmalate dehydratase large subunit: AYM39_03515; 3-isopropylmalate/(R)-2-methylmalate dehydratase small subunit: AYM39_03510. Then: (2R,3S)-3-Isopropylmalate <=> 2-Isopropylmaleate + H2O (R04001, EC 4.2.1.33). Catalysed by 3-isopropylmalate/(R)-2-methylmalate dehydratase large subunit: AYM39_03515; 3-isopropylmalate/(R)-2-methylmalate dehydratase small subunit: AYM39_03510.
Step 3: (2R,3S)-3-Isopropylmalate => 4-Methyl-2-oxopentanoate. Reaction R04426 then R01652.

Reaction sequence 5 (genes listed for only part of it)
Step 1: D-Glyceraldehyde 3-phosphate + Pyruvate <=> 1-Deoxy-D-xylulose 5-phosphate. Pyruvate + D-Glyceraldehyde 3-phosphate <=> 1-Deoxy-D-xylulose 5-phosphate + CO2 (R05636, EC 2.2.1.7). Catalysed by 1-deoxy-D-xylulose-5-phosphate synthase: AYM39_06115, AYM39_06170.
Step 2: 1-Deoxy-D-xylulose 5-phosphate <=> 2-C-Methyl-D-erythritol 4-phosphate. 2-C-Methyl-D-erythritol 4-phosphate + NADP+ <=> 1-Deoxy-D-xylulose 5-phosphate + NADPH + H+ (R05688, EC 1.1.1.267). Catalysed by 1-deoxy-D-xylulose-5-phosphate reductoisomerase: AYM39_12690.
Step 3: 2-C-Methyl-D-erythritol 4-phosphate <=> 4-(Cytidine 5'-diphospho)-2-C-methyl-D-erythritol. 2-C-Methyl-D-erythritol 4-phosphate + CTP <=> 4-(Cytidine 5'-diphospho)-2-C-methyl-D-erythritol + Diphosphate (R05633, EC 2.7.7.60). Catalysed by 2-C-methyl-D-erythritol 4-phosphate cytidylyltransferase: ispD (AYM39_04460).
Step 4: 4-(Cytidine 5'-diphospho)-2-C-methyl-D-erythritol <=> 2-Phospho-4-(cytidine 5'-diphospho)-2-C-methyl-D-erythritol. 4-(Cytidine 5'-diphospho)-2-C-methyl-D-erythritol + ATP <=> 2-Phospho-4-(cytidine 5'-diphospho)-2-C-methyl-D-erythritol + ADP (R05634, EC 2.7.1.148). Catalysed by 4-diphosphocytidyl-2-C-methyl-D-erythritol kinase: AYM39_17970.
Step 5: 2-Phospho-4-(cytidine 5'-diphospho)-2-C-methyl-D-erythritol <=> 2-C-Methyl-D-erythritol 2,4-cyclodiphosphate. 2-Phospho-4-(cytidine 5'-diphospho)-2-C-methyl-D-erythritol <=> 2-C-Methyl-D-erythritol 2,4-cyclodiphosphate + CMP (R05637, EC 4.6.1.12). Catalysed by 2-C-methyl-D-erythritol 2,4-cyclodiphosphate synthase: ispF (AYM39_04465).
Step 6: 2-C-Methyl-D-erythritol 2,4-cyclodiphosphate <=> 1-Hydroxy-2-methyl-2-butenyl 4-diphosphate. 2-C-Methyl-D-erythritol 2,4-cyclodiphosphate + 2 Reduced ferredoxin <=> 1-Hydroxy-2-methyl-2-butenyl 4-diphosphate + H2O + 2 Oxidized ferredoxin (R08689, EC 1.17.7.1). Catalysed by (E)-4-hydroxy-3-methylbut-2-enyl-diphosphate synthase: ispG (AYM39_12805). Alternatively: 1-Hydroxy-2-methyl-2-butenyl 4-diphosphate + H2O + Oxidized flavodoxin <=> 2-C-Methyl-D-erythritol 2,4-cyclodiphosphate + Reduced flavodoxin (R10859, EC 1.17.7.3). Catalysed by (E)-4-hydroxy-3-methylbut-2-enyl-diphosphate synthase: ispG.
Step 7: 1-Hydroxy-2-methyl-2-butenyl 4-diphosphate <=> Isopentenyl diphosphate. 1-Hydroxy-2-methyl-2-butenyl 4-diphosphate + 2 Reduced ferredoxin + 2 H+ <=> Isopentenyl diphosphate + 2 Oxidized ferredoxin + H2O (R05884, EC 1.17.7.4). Catalysed by 4-hydroxy-3-methylbut-2-en-1-yl diphosphate reductase: ispH (AYM39_15095).
Step 8: Isopentenyl diphosphate <=> Dimethylallyl diphosphate. Reaction R01123.

Reaction sequence 6 (genes listed for only part of it)
Step 1: Chorismate <=> 4-Hydroxybenzoate. 4-Hydroxybenzoate + Pyruvate <=> Chorismate (R01302, EC 4.1.3.40). Catalysed by chorismate lyase: AYM39_08250.
Step 2: 4-Hydroxybenzoate + all-trans-Polyprenyl diphosphate <=> 4-Hydroxy-3-polyprenylbenzoate. all-trans-Polyprenyl diphosphate + 4-Hydroxybenzoate <=> 4-Hydroxy-3-polyprenylbenzoate + Diphosphate (R05000, EC 2.5.1.39). Catalysed by 4-hydroxybenzoate polyprenyltransferase: ubiA (AYM39_01460).
Step 3: 4-Hydroxy-3-polyprenylbenzoate <=> 2-Polyprenylphenol. 2-Polyprenylphenol + CO2 <=> 4-Hydroxy-3-polyprenylbenzoate (R04985, EC 4.1.1.98). Catalysed by flavin prenyltransferase: AYM39_02735.
Step 4: 2-Polyprenylphenol <=> 2-Polyprenyl-6-hydroxyphenol. Reaction R08768.
Step 5: 2-Polyprenyl-6-hydroxyphenol <=> 2-Polyprenyl-6-methoxyphenol. 2-Polyprenyl-6-hydroxyphenol + S-Adenosyl-L-methionine <=> 2-Polyprenyl-6-methoxyphenol + S-Adenosyl-L-homocysteine (R08769, EC 2.1.1.222). Catalysed by 2-polyprenyl-6-hydroxyphenyl methylase / 3-demethylubiquinone-9 3-methyltransferase: AYM39_13405.
Step 6: 2-Polyprenyl-6-methoxyphenol <=> 2-Methoxy-6-all-trans-polyprenyl-1,4-benzoquinol. Reaction R12658.
Step 7: 2-Methoxy-6-all-trans-polyprenyl-1,4-benzoquinol <=> 5-Methoxy-2-methyl-3-(all-trans-polyprenyl)benzene-1,4-diol. S-Adenosyl-L-methionine + 2-Methoxy-6-all-trans-polyprenyl-1,4-benzoquinol <=> S-Adenosyl-L-homocysteine + 5-Methoxy-2-methyl-3-(all-trans-polyprenyl)benzene-1,4-diol (R09737, EC 2.1.1.201). Catalysed by demethylmenaquinone methyltransferase / 2-methoxy-6-polyprenyl-1,4-benzoquinol methylase: ubiE (AYM39_03320).
Step 8: 5-Methoxy-2-methyl-3-(all-trans-polyprenyl)benzene-1,4-diol <=> 3-Demethylubiquinol. 5-Methoxy-2-methyl-3-(all-trans-polyprenyl)benzene-1,4-diol + Reduced acceptor + Oxygen <=> 3-Demethylubiquinol + Acceptor + H2O (R12067, EC 1.14.99.60). Catalysed by 3-demethoxyubiquinol 3-hydroxylase: ubiF (AYM39_12735).
Step 9: 3-Demethylubiquinol <=> Ubiquinol. S-Adenosyl-L-methionine + 3-Demethylubiquinol <=> S-Adenosyl-L-homocysteine + Ubiquinol (R12657, EC 2.1.1.64). Catalysed by 2-polyprenyl-6-hydroxyphenyl methylase / 3-demethylubiquinone-9 3-methyltransferase: AYM39_13405.

Reaction sequence 7 (genes listed for only part of it)
Step 1: Dimethylallyl diphosphate + Isopentenyl diphosphate <=> Geranyl diphosphate. Dimethylallyl diphosphate + Isopentenyl diphosphate <=> Diphosphate + Geranyl diphosphate (R01658, EC 2.5.1.1). Catalysed by farnesyl diphosphate synthase: AYM39_06175.
Step 2: Geranyl diphosphate + Isopentenyl diphosphate <=> trans,trans-Farnesyl diphosphate. Geranyl diphosphate + Isopentenyl diphosphate <=> Diphosphate + trans,trans-Farnesyl diphosphate (R02003, EC 2.5.1.10). Catalysed by farnesyl diphosphate synthase: AYM39_06175.
Step 3: trans,trans-Farnesyl diphosphate + Isopentenyl diphosphate <=> Geranylgeranyl diphosphate. Reaction R02061.

Further reactions
* trans,trans-Farnesyl diphosphate <=> Presqualene diphosphate. 2 trans,trans-Farnesyl diphosphate <=> Diphosphate + Presqualene diphosphate (R00702, EC 2.5.1.96). Catalysed by 4,4'-diapophytoene synthase: AYM39_06145.
* trans-Anhydromevalonate 5-phosphate <=> Isopentenyl phosphate. trans-Anhydromevalonate 5-phosphate <=> Isopentenyl phosphate + CO2 (R12895, EC 4.1.1.126). Catalysed by flavin prenyltransferase: AYM39_02735.
* (R)-2,3-Dihydroxy-3-methylbutanoate <=> 3-Methyl-2-oxobutanoic acid. (R)-2,3-Dihydroxy-3-methylbutanoate <=> 3-Methyl-2-oxobutanoic acid + H2O (R04441, EC 4.2.1.9). Catalysed by dihydroxy-acid dehydratase: AYM39_13090.
* (R)-2,3-Dihydroxy-3-methylpentanoate <=> (S)-3-Methyl-2-oxopentanoic acid. (R)-2,3-Dihydroxy-3-methylpentanoate <=> (S)-3-Methyl-2-oxopentanoic acid + H2O (R05070, EC 4.2.1.9). Catalysed by dihydroxy-acid dehydratase: AYM39_13090.
* (S)-4-Amino-5-oxopentanoate <=> 5-Aminolevulinate. 5-Aminolevulinate <=> (S)-4-Amino-5-oxopentanoate (R02272, EC 5.4.3.8). Catalysed by glutamate-1-semialdehyde 2,1-aminomutase: AYM39_21565.
* Hydroxymethylbilane <=> Uroporphyrinogen III. Hydroxymethylbilane <=> Uroporphyrinogen III + H2O (R03165, EC 4.2.1.75). Catalysed by uroporphyrinogen-III synthase: AYM39_02370.
* Uroporphyrinogen III <=> Coproporphyrinogen III. Uroporphyrinogen III <=> Coproporphyrinogen III + 4 CO2 (R03197, EC 4.1.1.37). Catalysed by uroporphyrinogen decarboxylase: hemE (AYM39_00940).
* Protoporphyrin <=> Heme. Protoporphyrin + Fe2+ <=> Heme + 2 H+ (R00310, EC 4.98.1.1). Catalysed by protoporphyrin/coproporphyrin ferrochelatase: hemH (AYM39_06665).
* Glycolate + Oxygen <=> Glyoxylate + Hydrogen peroxide (R00475, EC 1.1.3.15). Catalysed by glycolate dehydrogenase FAD-linked subunit: AYM39_13590.
* Glycine <=> L-Serine. 5,10-Methylenetetrahydrofolate + Glycine + H2O <=> Tetrahydrofolate + L-Serine (R00945, EC 2.1.2.1). Catalysed by glycine hydroxymethyltransferase: glyA (AYM39_08865).
* Glycine <=> Ammonia. Glycine + Tetrahydrofolate + NAD+ <=> 5,10-Methylenetetrahydrofolate + Ammonia + CO2 + NADH + H+ (R01221, EC 1.4.1.27). Catalysed by glycine cleavage system T protein (aminomethyltransferase): gcvT (AYM39_05170).
* 5-Amino-6-(1-D-ribitylamino)uracil + L-3,4-Dihydroxybutan-2-one 4-phosphate <=> 6,7-Dimethyl-8-(D-ribityl)lumazine. 5-Amino-6-(1-D-ribitylamino)uracil + L-3,4-Dihydroxybutan-2-one 4-phosphate <=> 6,7-Dimethyl-8-(D-ribityl)lumazine + 2 H2O + Orthophosphate (R04457, EC 2.5.1.78). Catalysed by 6,7-dimethyl-8-ribityllumazine synthase: ribH (AYM39_12020).
* Riboflavin <=> FMN. ATP + Riboflavin <=> ADP + FMN (R00549, EC 2.7.1.26). Catalysed by riboflavin kinase / FMN adenylyltransferase: AYM39_19630.
* FMN <=> FAD. ATP + FMN <=> Diphosphate + FAD (R00161, EC 2.7.7.2). Catalysed by riboflavin kinase / FMN adenylyltransferase: AYM39_19630.
* Demethylmenaquinol <=> Menaquinol. Demethylmenaquinol + S-Adenosyl-L-methionine <=> Menaquinol + S-Adenosyl-L-homocysteine (R09736, EC 2.1.1.163). Catalysed by demethylmenaquinone methyltransferase / 2-methoxy-6-polyprenyl-1,4-benzoquinol methylase: ubiE.
* D-Fructose 6-phosphate <=> D-Mannose 6-phosphate. D-Mannose 6-phosphate <=> D-Fructose 6-phosphate (R00772, EC 5.3.1.8). Catalysed by mannose-1-phosphate guanylyltransferase / mannose-6-phosphate isomerase: cpsB (AYM39_10730).
* D-Mannose 6-phosphate <=> D-Mannose 1-phosphate (R01818, EC 5.4.2.8). Catalysed by phosphomannomutase: AYM39_04655; phosphomannomutase / phosphoglucomutase: AYM39_02995.
* D-Mannose 1-phosphate <=> GDP-mannose. GTP + D-Mannose 1-phosphate <=> Diphosphate + GDP-mannose (R00885, EC 2.7.7.13). Catalysed by mannose-1-phosphate guanylyltransferase / mannose-6-phosphate isomerase: cpsB.
* Indoleglycerol phosphate <=> Indole. Indoleglycerol phosphate <=> Indole + D-Glyceraldehyde 3-phosphate (R02340, EC 4.2.1.20). Catalysed by tryptophan synthase alpha chain: AYM39_12100.
* L-Aspartate <=> 4-Phospho-L-aspartate. ATP + L-Aspartate <=> ADP + 4-Phospho-L-aspartate (R00480, EC 2.7.2.4). Catalysed by aspartate kinase: AYM39_07160.
* LL-2,6-Diaminoheptanedioate <=> meso-2,6-Diaminoheptanedioate (R02735, EC 5.1.1.7). Catalysed by diaminopimelate epimerase: dapF (AYM39_19815).
* meso-2,6-Diaminoheptanedioate <=> L-Lysine. meso-2,6-Diaminoheptanedioate <=> L-Lysine + CO2 (R00451, EC 4.1.1.20). Catalysed by diaminopimelate decarboxylase: AYM39_19820.
* 3-Dehydroshikimate <=> Shikimate. Shikimate + NADP+ <=> 3-Dehydroshikimate + NADPH + H+ (R02413, EC 1.1.1.25). Catalysed by shikimate dehydrogenase: aroE (AYM39_02430).
* Acetyl-CoA + Oxaloacetate <=> Citrate. Citrate + CoA <=> Acetyl-CoA + H2O + Oxaloacetate (R00351, EC 2.3.3.1). Catalysed by citrate synthase: gltA (AYM39_09355), gltA (AYM39_19030).
* Citrate <=> cis-Aconitate. Citrate <=> cis-Aconitate + H2O (R01325, EC 4.2.1.3). Catalysed by aconitate hydratase 2 / 2-methylisocitrate dehydratase: AYM39_11390.
* cis-Aconitate <=> Isocitrate. Isocitrate <=> cis-Aconitate + H2O (R01900, EC 4.2.1.3). Catalysed by aconitate hydratase 2 / 2-methylisocitrate dehydratase: AYM39_11390.
* D-Glucose 1-phosphate <=> ADP-glucose. ATP + D-Glucose 1-phosphate <=> Diphosphate + ADP-glucose (R00948, EC 2.7.7.27). Catalysed by glucose-1-phosphate adenylyltransferase: glgC (AYM39_03780).
* Amylose <=> Starch (R02110, EC 2.4.1.18). Catalysed by 1,4-alpha-glucan branching enzyme: AYM39_03850.
* Ammonia <=> L-Glutamine. ATP + L-Glutamate + Ammonia <=> ADP + Orthophosphate + L-Glutamine (R00253, EC 6.3.1.2). Catalysed by glutamine synthetase: glnA (AYM39_14350).
* L-Glutamine <=> Carbamoyl phosphate. 2 ATP + L-Glutamine + HCO3- + H2O <=> 2 ADP + Orthophosphate + L-Glutamate + Carbamoyl phosphate (R00575, EC 6.3.5.5). Catalysed by carbamoyl-phosphate synthase large subunit: carB (AYM39_05075).
* 3-Methyl-2-oxobutanoic acid <=> 2-Dehydropantoate. 5,10-Methylenetetrahydrofolate + 3-Methyl-2-oxobutanoic acid + H2O <=> Tetrahydrofolate + 2-Dehydropantoate (R01226, EC 2.1.2.11). Catalysed by 3-methyl-2-oxobutanoate hydroxymethyltransferase: panB (AYM39_20550).
* L-Aspartate 4-semialdehyde <=> L-Homoserine. L-Homoserine + NAD+ <=> L-Aspartate 4-semialdehyde + NADH + H+ (R01773, EC 1.1.1.3). Catalysed by homoserine dehydrogenase: AYM39_10025.
* L-Aspartate 4-semialdehyde <=> L-Homoserine. L-Homoserine + NADP+ <=> L-Aspartate 4-semialdehyde + NADPH + H+ (R01775, EC 1.1.1.3). Catalysed by homoserine dehydrogenase: AYM39_10025.
* Phenylpyruvate <=> L-Phenylalanine. L-Phenylalanine + 2-Oxoglutarate <=> Phenylpyruvate + L-Glutamate (R00694, EC 2.6.1.1, 2.6.1.9). Catalysed by aspartate aminotransferase: AYM39_10990; histidinol-phosphate aminotransferase: AYM39_00680.
* Siroheme <=> 12,18-Didecarboxysiroheme. Siroheme <=> 12,18-Didecarboxysiroheme + 2 CO2 (R12000, EC 4.1.1.111). Catalysed by siroheme decarboxylase: AYM39_03570, AYM39_03585.
* O-Acetyl-L-serine + Hydrogen sulfide <=> L-Cysteine. O-Acetyl-L-serine + Hydrogen sulfide <=> L-Cysteine + Acetate (R00897, EC 2.5.1.47). Catalysed by cysteine synthase: AYM39_09845.
* Presqualene diphosphate <=> 4,4'-Diapophytoene. Presqualene diphosphate <=> 4,4'-Diapophytoene + Diphosphate (R09793, EC 2.5.1.96). Catalysed by 4,4'-diapophytoene synthase: AYM39_06145.
* 4,4'-Diapophytoene <=> 4,4'-Diaponeurosporene. 4,4'-Diapophytoene + 3 FAD <=> 4,4'-Diaponeurosporene + 3 FADH2 (R07653, EC 1.3.8.2). Catalysed by 4,4'-diapophytoene desaturase: AYM39_15940.
* L-Glutamate + L-Cysteine => gamma-L-Glutamyl-L-cysteine. ATP + L-Glutamate + L-Cysteine <=> ADP + Orthophosphate + gamma-L-Glutamyl-L-cysteine (R00894, EC 6.3.2.2). Catalysed by glutamate---cysteine ligase: AYM39_14955.
* trans,trans-Farnesyl diphosphate <=> di-trans,poly-cis-Undecaprenyl diphosphate. trans,trans-Farnesyl diphosphate + 8 Isopentenyl diphosphate <=> di-trans,poly-cis-Undecaprenyl diphosphate + 8 Diphosphate (R06447, EC 2.5.1.31). Catalysed by undecaprenyl diphosphate synthase: AYM39_12700.
* trans,trans-Farnesyl diphosphate <=> all-trans-Octaprenyl diphosphate. trans,trans-Farnesyl diphosphate + 5 Isopentenyl diphosphate <=> all-trans-Octaprenyl diphosphate + 5 Diphosphate (R09248, EC 2.5.1.90). Catalysed by octaprenyl-diphosphate synthase: AYM39_00805.
* S-Farnesyl protein <=> Protein C-terminal S-farnesyl-L-cysteine. S-Farnesyl protein + H2O <=> Protein C-terminal S-farnesyl-L-cysteine + Peptide (R09845, EC 3.4.24.84). Catalysed by STE24 endopeptidase: AYM39_18905.
* Acetyl-CoA <=> Malonyl-CoA. ATP + Acetyl-CoA + HCO3- <=> ADP + Orthophosphate + Malonyl-CoA (R00742, EC 6.4.1.2). Catalysed by acetyl-CoA carboxylase carboxyl transferase subunit alpha: AYM39_04415.
* Malonyl-CoA <=> Dodecanoyl-[acyl-carrier protein]. Malonyl-CoA + Acetyl-CoA <=> Dodecanoyl-[acyl-carrier protein] (R11671). Catalysed by 3-oxoacyl-[acyl-carrier protein] reductase: fabG (AYM39_05220), fabG (AYM39_06610).
* L-Aspartate <=> Oxaloacetate. L-Aspartate + 2-Oxoglutarate <=> Oxaloacetate + L-Glutamate (R00355, EC 2.6.1.1). Catalysed by aspartate aminotransferase: AYM39_10990.
* Phosphoenolpyruvate + Glycerone <=> Pyruvate + Glycerone phosphate (R01012, EC 2.7.1.121). Catalysed by phosphoenolpyruvate---glycerone phosphotransferase subunit DhaK: AYM39_13060.
* Pyruvate <=> Phosphoenolpyruvate. ATP + Pyruvate + H2O <=> AMP + Phosphoenolpyruvate + Orthophosphate (R00199, EC 2.7.9.2). Catalysed by pyruvate, water dikinase: AYM39_13160.
* Pyruvate <=> Acetyl-CoA. Pyruvate + CoA + NAD+ <=> Acetyl-CoA + CO2 + NADH + H+ (R00209, EC 1.2.1.104). Catalysed by pyruvate dehydrogenase E1 component: aceE (AYM39_19380).
* Pyruvate <=> Acetyl-CoA. 2 Reduced ferredoxin + Acetyl-CoA + CO2 + 2 H+ <=> 2 Oxidized ferredoxin + Pyruvate + CoA (R01196, EC 1.2.7.1). Catalysed by pyruvate-ferredoxin/flavodoxin oxidoreductase: AYM39_15430.
* 4-Coumarate <=> 4-Hydroxystyrene. 4-Coumarate <=> 4-Hydroxystyrene + CO2 (R02952, EC 4.1.1.102). Catalysed by flavin prenyltransferase: AYM39_02735.
* L-Tyrosine <=> 3-(4-Hydroxyphenyl)pyruvate. L-Tyrosine + 2-Oxoglutarate <=> 3-(4-Hydroxyphenyl)pyruvate + L-Glutamate (R00734, EC 2.6.1.1, 2.6.1.9). Catalysed by aspartate aminotransferase: AYM39_10990; histidinol-phosphate aminotransferase: AYM39_00680.
* Dimethylallyl diphosphate <=> 1-Hydroxy-2-methyl-2-butenyl 4-diphosphate. Dimethylallyl diphosphate + 2 Oxidized ferredoxin + H2O <=> 1-Hydroxy-2-methyl-2-butenyl 4-diphosphate + 2 Reduced ferredoxin + 2 H+ (R08210, EC 1.17.7.4). Catalysed by 4-hydroxy-3-methylbut-2-en-1-yl diphosphate reductase: ispH.
* 2-Oxoglutarate <=> Succinyl-CoA. 2-Oxoglutarate + CoA + NAD+ <=> Succinyl-CoA + CO2 + NADH + H+ (R08549, EC 1.2.1.105). Catalysed by 2-oxoglutarate dehydrogenase E1 component: sucA (AYM39_11985); 2-oxoglutarate dehydrogenase E2 component (dihydrolipoamide succinyltransferase): AYM39_11990.
* L-Glutamate <=> N-Acetyl-L-glutamate. Acetyl-CoA + L-Glutamate <=> CoA + N-Acetyl-L-glutamate (R00259, EC 2.3.1.1). Catalysed by glutamate N-acetyltransferase / amino-acid N-acetyltransferase: argJ (AYM39_00745).
* Uroporphyrinogen I <=> Coproporphyrinogen I. Uroporphyrinogen I <=> Coproporphyrinogen I + 4 CO2 (R04972, EC 4.1.1.37). Catalysed by uroporphyrinogen decarboxylase: hemE.
* 3-Phospho-D-glycerate <=> 3-Phospho-D-glyceroyl phosphate. ATP + 3-Phospho-D-glycerate <=> ADP + 3-Phospho-D-glyceroyl phosphate (R01512, EC 2.7.2.3). Catalysed by phosphoglycerate kinase: AYM39_03820.
* 3-Phospho-D-glycerate <=> 3-Phosphonooxypyruvate. 3-Phospho-D-glycerate + NAD+ <=> 3-Phosphonooxypyruvate + NADH + H+ (R01513, EC 1.1.1.95). Catalysed by D-3-phosphoglycerate dehydrogenase / 2-oxoglutarate reductase: AYM39_03650.
* L-Serine <=> Pyruvate. L-Serine <=> Pyruvate + Ammonia (R00220, EC 4.3.1.17). Catalysed by L-serine dehydratase: AYM39_21255.
* 2-(2'-Methylthio)ethylmalic acid <=> 3-(2'-Methylthio)ethylmalic acid (R08620, EC 4.2.1.170). Catalysed by 3-isopropylmalate/(R)-2-methylmalate dehydratase large subunit: AYM39_03515.
* D-Glycerate <=> 2-Phospho-D-glycerate. D-Glycerate + ATP <=> 2-Phospho-D-glycerate + ADP (R08572, EC 2.7.1.165). Catalysed by glycerate 2-kinase: AYM39_08870.
* 2-Phospho-D-glycerate <=> Phosphoenolpyruvate. 2-Phospho-D-glycerate <=> Phosphoenolpyruvate + H2O (R00658, EC 4.2.1.11). Catalysed by enolase 1/2/3: eno (AYM39_04450).
* 2-Phospho-D-glycerate <=> 3-Phospho-D-glycerate (R01518, EC 5.4.2.12). Catalysed by 2,3-bisphosphoglycerate-independent phosphoglycerate mutase: AYM39_13505.
* Ammonia <=> L-Glutamine. L-Glutamine + H2O <=> L-Glutamate + Ammonia (R00256, EC 6.3.5.5). Catalysed by carbamoyl-phosphate synthase large subunit: carB.
* Links Triacylglycerol and 1,2-Diacyl-sn-glycerol. Triacylglycerol + H2O <=> 1,2-Diacyl-sn-glycerol + Fatty acid (R02250, EC 3.1.1.3). Catalysed by triacylglycerol lipase: AYM39_21305.
* ADP <=> ATP. ATP + NDP <=> ADP + Nucleoside triphosphate (R00331, EC 2.7.4.6). Catalysed by nucleoside-diphosphate kinase: AYM39_06890.
* L-Ornithine <=> L-Glutamate 5-semialdehyde. L-Ornithine + 2-Oxoglutarate <=> L-Glutamate 5-semialdehyde + L-Glutamate (R00667, EC 2.6.1.13). Catalysed by ornithine--oxo-acid transaminase: AYM39_06130.
* 2-Polyprenyl-6-methoxy-1,4-benzoquinone <=> 2-Polyprenyl-3-methyl-6-methoxy-1,4-benzoquinone. 2-Polyprenyl-6-methoxy-1,4-benzoquinone + S-Adenosyl-L-methionine <=> 2-Polyprenyl-3-methyl-6-methoxy-1,4-benzoquinone + S-Adenosyl-L-homocysteine (R08774). Catalysed by demethylmenaquinone methyltransferase / 2-methoxy-6-polyprenyl-1,4-benzoquinol methylase: ubiE.
* 2-Polyprenyl-3-methyl-6-methoxy-1,4-benzoquinone <=> 2-Polyprenyl-3-methyl-5-hydroxy-6-methoxy-1,4-benzoquinone. 2-Polyprenyl-3-methyl-6-methoxy-1,4-benzoquinone + Reduced acceptor + Oxygen <=> 2-Polyprenyl-3-methyl-5-hydroxy-6-methoxy-1,4-benzoquinone + Acceptor + H2O (R08775, EC 1.14.13.-). Catalysed by 3-demethoxyubiquinol 3-hydroxylase: ubiF.
* D-Glyceraldehyde 3-phosphate <=> Glycerone phosphate (R01015, EC 5.3.1.1). Catalysed by triosephosphate isomerase (TIM): AYM39_05105.
* D-Glyceraldehyde 3-phosphate <=> 3-Phospho-D-glyceroyl phosphate. D-Glyceraldehyde 3-phosphate + Orthophosphate + NAD+ <=> 3-Phospho-D-glyceroyl phosphate + NADH + H+ (R01061, EC 1.2.1.12). Catalysed by glyceraldehyde 3-phosphate dehydrogenase (phosphorylating): AYM39_17740.
* D-Glyceraldehyde 3-phosphate + D-Fructose 6-phosphate <=> D-Erythrose 4-phosphate + D-Xylulose 5-phosphate. D-Fructose 6-phosphate + D-Glyceraldehyde 3-phosphate <=> D-Erythrose 4-phosphate + D-Xylulose 5-phosphate (R01067, EC 2.2.1.1). Catalysed by transketolase: AYM39_02745.
* D-Glyceraldehyde 3-phosphate + Sedoheptulose 7-phosphate <=> D-Xylulose 5-phosphate + D-Ribose 5-phosphate. Sedoheptulose 7-phosphate + D-Glyceraldehyde 3-phosphate <=> D-Ribose 5-phosphate + D-Xylulose 5-phosphate (R01641, EC 2.2.1.1). Catalysed by transketolase: AYM39_02745.
* D-Fructose 6-phosphate <=> D-Fructose 1,6-bisphosphate. D-Fructose 1,6-bisphosphate + H2O <=> D-Fructose 6-phosphate + Orthophosphate (R00762, EC 3.1.3.11). Catalysed by fructose-1,6-bisphosphatase I: AYM39_10600.
* 2-Oxoadipate <=> Glutaryl-CoA. 2-Oxoadipate + CoA + NAD+ <=> Glutaryl-CoA + CO2 + NADH + H+ (R01933, EC 1.2.1.-). Catalysed by 2-oxoglutarate dehydrogenase E2 component (dihydrolipoamide succinyltransferase): AYM39_11990.
* Deacetylcephalosporin C <=> Cephalosporin C. Cephalosporin C + H2O <=> Deacetylcephalosporin C + Acetate (R03062, EC 3.1.1.41). Catalysed by cephalosporin-C deacetylase: AYM39_10145.
* Indole <=> L-Tryptophan. L-Serine + Indole <=> L-Tryptophan + H2O (R00674, EC 4.2.1.20). Catalysed by tryptophan synthase alpha chain: AYM39_12100.
* L-Arginine <=> Agmatine. L-Arginine <=> Agmatine + CO2 (R00566, EC 4.1.1.19). Catalysed by arginine decarboxylase: AYM39_20060.
* D-Glucose 1-phosphate <=> alpha-D-Glucose 6-phosphate (R00959, EC 5.4.2.2). Catalysed by phosphoglucomutase: AYM39_20935; phosphomannomutase / phosphoglucomutase: AYM39_02995.
* alpha-D-Glucose 6-phosphate <=> beta-D-Glucose 6-phosphate (R02739, EC 5.3.1.9). Catalysed by glucose-6-phosphate isomerase: pgi (AYM39_19100).
* 6-Phospho-D-gluconate <=> D-Ribulose 5-phosphate. 6-Phospho-D-gluconate + NADP+ <=> D-Ribulose 5-phosphate + CO2 + NADPH + H+ (R01528, EC 1.1.1.44). Catalysed by 6-phosphogluconate dehydrogenase: AYM39_14070.
* 6-Phospho-D-gluconate <=> D-Ribulose 5-phosphate. 6-Phospho-D-gluconate + NAD+ <=> D-Ribulose 5-phosphate + CO2 + NADH + H+ (R10221, EC 1.1.1.343). Catalysed by 6-phosphogluconate dehydrogenase: AYM39_14070.
* alpha-D-Glucose 6-phosphate <=> beta-D-Fructose 6-phosphate (R02740, EC 5.3.1.9). Catalysed by glucose-6-phosphate isomerase: pgi.
* alpha-D-Glucose 6-phosphate <=> D-Fructose 6-phosphate (R13199, EC 5.3.1.9). Catalysed by glucose-6-phosphate isomerase: pgi.
* D-Glucose 1-phosphate <=> D-Glucose 6-phosphate (R08639, EC 5.4.2.2). Catalysed by phosphoglucomutase: AYM39_20935; phosphomannomutase / phosphoglucomutase: AYM39_02995.
* D-Glucose 6-phosphate <=> D-Glucose. ATP + D-Glucose <=> ADP + D-Glucose 6-phosphate (R00299, EC 2.7.1.2). Catalysed by glucokinase: AYM39_18340.
* D-Glucose 6-phosphate <=> D-Fructose 6-phosphate (R00771, EC 5.3.1.9). Catalysed by glucose-6-phosphate isomerase: pgi.
* 1D-myo-Inositol 3-phosphate <=> myo-Inositol. 1D-myo-Inositol 3-phosphate + H2O <=> myo-Inositol + Orthophosphate (R01187, EC 3.1.3.25). Catalysed by myo-inositol-1(or 4)-monophosphatase: AYM39_01335, AYM39_14320, AYM39_15700.
* Starch <=> D-Glucose 1-phosphate. Starch + Orthophosphate <=> Amylose + D-Glucose 1-phosphate (R02111, EC 2.4.1.1). Catalysed by 4-alpha-glucanotransferase: AYM39_03790.
* Succinate <=> Succinyl-CoA. ATP + Succinate + CoA <=> ADP + Orthophosphate + Succinyl-CoA (R00405, EC 6.2.1.5). Catalysed by succinyl-CoA synthetase beta subunit: sucC (AYM39_18050).
* Succinate <=> Fumarate. Quinone + Succinate <=> Hydroquinone + Fumarate (R02164, EC 1.3.5.1). Catalysed by succinate dehydrogenase flavoprotein subunit: AYM39_09370.
* Penicillin <=> 6-Aminopenicillanate. Penicillin + H2O <=> Carboxylate + 6-Aminopenicillanate (R02170, EC 3.5.1.11). Catalysed by penicillin G amidase: AYM39_20760.
* Fe-coproporphyrin III <=> Coproporphyrin III. Fe-coproporphyrin III + 2 H+ <=> Coproporphyrin III + Fe2+ (R11329, EC 4.99.1.9). Catalysed by protoporphyrin/coproporphyrin ferrochelatase: hemH.
* Aminofructose 6-phosphate <=> Iminoerythrose 4-phosphate. Aminofructose 6-phosphate + D-Ribose 5-phosphate <=> Iminoerythrose 4-phosphate + Sedoheptulose 7-phosphate (R06590, EC 2.2.1.1). Catalysed by transketolase: AYM39_02745.
* 4,4'-Diaponeurosporene <=> 4,4'-Diaponeurosporenic acid. 4,4'-Diaponeurosporene + 3 Reduced acceptor + 3 Oxygen <=> 4,4'-Diaponeurosporenic acid + 3 Acceptor + 4 H2O (R07654). Catalysed by diapolycopene oxygenase: AYM39_15930.
* 4,4'-Diaponeurosporene <=> 4,4'-Diapolycopene. 4,4'-Diaponeurosporene + FAD <=> 4,4'-Diapolycopene + FADH2 (R09746, EC 1.3.8.2). Catalysed by 4,4'-diapophytoene desaturase: AYM39_15940.
* 4,4'-Diapolycopene <=> 4,4'-Diapolycopenedial. 4,4'-Diapolycopene + 4 Reduced acceptor + 4 Oxygen <=> 4,4'-Diapolycopenedial + 4 Acceptor + 6 H2O (R09671, EC 1.14.99.44). Catalysed by diapolycopene oxygenase: AYM39_15930.
* 4,4'-Diapolycopenedial <=> 4,4'-Diapolycopene-4,4'-dioate. 4,4'-Diapolycopenedial + 2 H2O + 2 Acceptor <=> 4,4'-Diapolycopene-4,4'-dioate + 2 Reduced acceptor (R11914, EC 1.2.99.10). Catalysed by 4,4'-diapolycopenoate synthase: AYM39_15935.
* IMP <=> 1-(5'-Phosphoribosyl)-5-formamido-4-imidazolecarboxamide. IMP + H2O <=> 1-(5'-Phosphoribosyl)-5-formamido-4-imidazolecarboxamide (R01127, EC 3.5.4.10). Catalysed by phosphoribosylaminoimidazolecarboxamide formyltransferase / IMP cyclohydrolase: purH (AYM39_14665).
* Xanthosine 5'-phosphate <=> Xanthosine. Xanthosine 5'-phosphate + H2O <=> Xanthosine + Orthophosphate (R02719, EC 3.1.3.5). Catalysed by 5'-nucleotidase: AYM39_16945; 5'/3'-nucleotidase: AYM39_17580.
* Xanthosine <=> Xanthine. Xanthosine + Orthophosphate <=> Xanthine + alpha-D-Ribose 1-phosphate (R02297, EC 2.4.2.1). Catalysed by purine/pyrimidine-nucleoside phosphorylase: AYM39_11350.
* Sulfate <=> Adenylyl sulfate. ATP + Sulfate <=> Diphosphate + Adenylyl sulfate (R00529, EC 2.7.7.4). Catalysed by sulfate adenylyltransferase subunit 1: AYM39_17730; sulfate adenylyltransferase subunit 2: AYM39_17725.
* Ethanol <=> Acetaldehyde. Ethanol + NAD+ <=> Acetaldehyde + NADH + H+ (R00754, EC 1.1.1.1). Catalysed by alcohol dehydrogenase, propanol-preferring: AYM39_01005.
* beta-D-Glucose <=> beta-D-Glucose 6-phosphate. ATP + beta-D-Glucose <=> ADP + beta-D-Glucose 6-phosphate (R01600, EC 2.7.1.2). Catalysed by glucokinase: AYM39_18340.
* beta-D-Glucose <=> beta-D-Glucose 6-phosphate. Polyphosphate + beta-D-Glucose <=> Polyphosphate + beta-D-Glucose 6-phosphate (R02187, EC 2.7.1.63). Catalysed by polyphosphate glucokinase: AYM39_21260.
* alpha-D-Glucose <=> alpha-D-Glucose 6-phosphate. ATP + alpha-D-Glucose <=> ADP + alpha-D-Glucose 6-phosphate (R01786, EC 2.7.1.2). Catalysed by glucokinase: AYM39_18340.
* alpha-D-Glucose <=> alpha-D-Glucose 6-phosphate. Polyphosphate + alpha-D-Glucose <=> Polyphosphate + alpha-D-Glucose 6-phosphate (R02189, EC 2.7.1.63). Catalysed by polyphosphate glucokinase: AYM39_21260.
* N-Acetylornithine <=> N-Acetyl-L-glutamate 5-semialdehyde. N-Acetylornithine + 2-Oxoglutarate <=> N-Acetyl-L-glutamate 5-semialdehyde + L-Glutamate (R02283, EC 2.6.1.11). Catalysed by acetylornithine/N-succinyldiaminopimelate aminotransferase: AYM39_13075.
* Aminoimidazole ribotide <=> 5-Carboxyamino-1-(5-phospho-D-ribosyl)imidazole. ATP + Aminoimidazole ribotide + HCO3- <=> ADP + Orthophosphate + 5-Carboxyamino-1-(5-phospho-D-ribosyl)imidazole (R07404, EC 6.3.4.18). Catalysed by 5-(carboxyamino)imidazole ribonucleotide synthase: AYM39_10170.
* 1-(5'-Phosphoribosyl)-5-amino-4-imidazolecarboxamide <=> 1-(5'-Phosphoribosyl)-5-formamido-4-imidazolecarboxamide. 10-Formyltetrahydrofolate + 1-(5'-Phosphoribosyl)-5-amino-4-imidazolecarboxamide <=> Tetrahydrofolate + 1-(5'-Phosphoribosyl)-5-formamido-4-imidazolecarboxamide (R04560, EC 2.1.2.3). Catalysed by phosphoribosylaminoimidazolecarboxamide formyltransferase / IMP cyclohydrolase: purH.
* 2-Octaprenyl-6-methoxy-1,4-benzoquinone <=> 2-Octaprenyl-3-methyl-6-methoxy-1,4-benzoquinone. 2-Octaprenyl-6-methoxy-1,4-benzoquinone + S-Adenosyl-L-methionine <=> 2-Octaprenyl-3-methyl-6-methoxy-1,4-benzoquinone + S-Adenosyl-L-homocysteine (R04990). Catalysed by demethylmenaquinone methyltransferase / 2-methoxy-6-polyprenyl-1,4-benzoquinol methylase: ubiE.
* 2-Octaprenyl-3-methyl-5-hydroxy-6-methoxy-1,4-benzoquinone <=> Ubiquinone-8. 2-Octaprenyl-3-methyl-5-hydroxy-6-methoxy-1,4-benzoquinone + S-Adenosyl-L-methionine <=> Ubiquinone-8 + S-Adenosyl-L-homocysteine (R05614, EC 2.1.1.64). Catalysed by 2-polyprenyl-6-hydroxyphenyl methylase / 3-demethylubiquinone-9 3-methyltransferase: AYM39_13405.
* Diplopterol <=> Squalene. Squalene + H2O <=> Diplopterol (R07323, EC 4.2.1.129). Catalysed by squalene-hopene/tetraprenyl-beta-curcumene cyclase: AYM39_06140.
* Ethanol <=> Acetaldehyde. Ethanol + 2 Ferricytochrome cL <=> Acetaldehyde + 2 Ferrocytochrome cL + 2 H+ (R09127, EC 1.1.2.7). Catalysed by methanol dehydrogenase (cytochrome c) subunit 1: AYM39_15615; methanol dehydrogenase (cytochrome c) subunit 2: AYM39_15600.
* UDP-glucose <=> D-Glucose 1-phosphate. UTP + D-Glucose 1-phosphate <=> Diphosphate + UDP-glucose (R00289, EC 2.7.7.9). Catalysed by UTP--glucose-1-phosphate uridylyltransferase: AYM39_10515.
* (S)-3-Methyl-2-oxopentanoic acid + Enzyme N6-(lipoyl)lysine <=> [Dihydrolipoyllysine-residue (2-methylpropanoyl)transferase] S-(2-methylbutanoyl)dihydrolipoyllysine + CO2 (R04225, EC 1.2.4.4). Catalysed by 2-oxoisovalerate dehydrogenase E1 component: AYM39_18915.

Other genes on the map
* AYM39_18985: acyltransferase [K12251; EC 3.5.1.53]

Name of this pathway: Biosynthesis of secondary metabolites - Methylomonas sp. DH-1
KEGG pathway mdh01110
Class: Pathway map

Modules complete in this genome
* Valine/isoleucine biosynthesis, pyruvate => valine / 2-oxobutanoate => isoleucine (M00019)
* Cysteine biosynthesis, serine => cysteine (M00021)
* Shikimate pathway, phosphoenolpyruvate + erythrose-4P => chorismate (M00022)
* Tryptophan biosynthesis, chorismate => tryptophan (M00023)
* Histidine biosynthesis, PRPP => histidine (M00026)
* Pantothenate biosynthesis, valine/L-aspartate => pantothenate (M00119)
* Heme biosynthesis, plants and bacteria, glutamate => heme (M00121)
* Leucine biosynthesis, 2-oxoisovalerate => 2-oxoisocaproate (M00432)
* dTDP-L-Rha biosynthesis, Glc-1P => dTDP-L-Rha (M00793)
